Escherichia coli str. K-12 substr. MG1655 (csbl/Jenior_RIPTiDe_2020): Nucleotide Salvage Pathway
Organism: Escherichia coli str. K-12 substr. MG1655
22 reactions and 20 genes.

1. Adenylate kinase (ADK1), EC 2.7.4.3
   AMP + ATP -> 2 ADP  (cytosol)
   Genes: adk [b0474]

2. Adenosine kinase (ADNK1), EC 2.7.1.20, 2.7.1.74
   Adenosine + ATP -> ADP + AMP + H+  (cytosol)
   Genes: adk [b0474]

3. Cytidine kinase (GTP) (CYTDK2), EC 2.7.1.213, 2.7.1.48
   Cytidine + GTP -> CMP + GDP + H+  (cytosol)
   Genes: udk [b2066]

4. Cytidylate kinase (CMP) (CYTK1), EC 2.7.4.14, 2.7.4.25
   ATP + CMP -> ADP + CDP  (cytosol)
   Genes: cmk [b0910]

5. Nucleoside-diphosphate kinase (ATP:CDP) (NDPK3), EC 2.7.4.6
   ATP + CDP -> ADP + CTP  (cytosol)
   Genes: ndk [b2518] or adk [b0474]

6. Ribonucleoside-diphosphate reductase (CDP) (RNDR3), EC 1.17.4.1
   CDP + Reduced thioredoxin -> DCDP + H2O + Oxidized thioredoxin  (cytosol)
   Genes: (nrdB [b2235] and nrdA [b2234] and trxA [b3781]) or (nrdB [b2235] and nrdA [b2234] and trxC [b2582])

7. Nucleoside-diphosphate kinase (ATP:dCDP) (NDPK7), EC 2.7.4.6
   ATP + DCDP -> ADP + DCTP  (cytosol)
   Genes: adk [b0474] or ndk [b2518]

8. Deoxyuridine kinase (ATP:Deoxyuridine) (DURIK1), EC 2.7.1.145, 2.7.1.21
   ATP + Deoxyuridine -> ADP + DUMP + H+  (cytosol)
   Genes: tdk [b1238]

9. Thymidylate synthase (TMDS), EC 2.1.1.45
   DUMP + 5,10-Methylenetetrahydrofolate -> 7,8-Dihydrofolate + DTMP  (cytosol)
   Genes: thyA [b2827]

10. DTMP kinase (DTMPK), EC 2.7.4.12, 2.7.4.13, 2.7.4.9
   ATP + DTMP -> ADP + DTDP  (cytosol)
   Genes: tmk [b1098]

11. Nucleoside-diphosphate kinase (ATP:dTDP) (NDPK4), EC 2.7.4.6
   ATP + DTDP -> ADP + DTTP  (cytosol)
   Genes: adk [b0474] or ndk [b2518]

12. Guanosine kinase (GSNK), EC 2.7.1.73
   ATP + Guanosine -> ADP + GMP + H+  (cytosol)
   Genes: gsk [b0477]

13. Guanylate kinase (GMP:ATP) (GK1), EC 2.7.4.8
   ATP + GMP -> ADP + GDP  (cytosol)
   Genes: gmk [b3648]

14. Nucleoside-diphosphate kinase (ATP:GDP) (NDPK1), EC 2.7.4.6
   ATP + GDP -> ADP + GTP  (cytosol)
   Genes: adk [b0474] or ndk [b2518]

15. Nucleoside-diphosphate kinase (ATP:UDP) (NDPK2), EC 2.7.4.6
   ATP + UDP -> ADP + UTP  (cytosol)
   Genes: adk [b0474] or ndk [b2518]

16. Purine-nucleoside phosphorylase (Adenosine) (PUNP1), EC 2.4.2.1
   Adenosine + Phosphate -> Adenine + Alpha-D-Ribose 1-phosphate  (cytosol)
   Genes: deoD [b4384]

17. Purine-nucleoside phosphorylase (Deoxyadenosine) (PUNP2), EC 2.4.2.1
   Deoxyadenosine + Phosphate -> 2-Deoxy-D-ribose 1-phosphate + Adenine  (cytosol)
   Genes: deoD [b4384]

18. Ribonucleoside-diphosphate reductase (GDP) (RNDR2), EC 1.17.4.1
   GDP + Reduced thioredoxin -> DGDP + H2O + Oxidized thioredoxin  (cytosol)
   Genes: (nrdB [b2235] and nrdA [b2234] and trxA [b3781]) or (nrdB [b2235] and nrdA [b2234] and trxC [b2582])

19. Nucleoside-diphosphate kinase (ATP:dGDP) (NDPK5), EC 2.7.4.6
   ATP + DGDP -> ADP + DGTP  (cytosol)
   Genes: adk [b0474] or ndk [b2518]

20. Ribonucleoside-triphosphate reductase (ATP) (flavodoxin) (RNTR1c2)
   ATP + 2 Flavodoxin reduced + 2 H+ -> DATP + 2 Flavodoxin semi oxidized + H2O  (cytosol)
   Genes: (fldA [b0684] and nrdD [b4238]) or (nrdD [b4238] and fldA [b0684] and fpr [b3924] and nrdG [b4237]) or (nrdD [b4238] and fldB [b2895] and fpr [b3924] and nrdG [b4237]) or (fldB [b2895] and nrdD [b4238])

21. Uridine kinase (GTP:Uridine) (URIK2), EC 2.7.1.48
   GTP + Uridine -> GDP + H+ + UMP  (cytosol)
   Genes: udk [b2066]

22. UMP kinase (UMPK), EC 2.7.4.14, 2.7.4.22, 2.7.4.4
   ATP + UMP -> ADP + UDP  (cytosol)
   Genes: cmk [b0910] or pyrH [b0171]